One subsystem of Model Exported from COBRA Toolbox (emilpaulitz/PCM), a genome-scale metabolic model of an organism or community that the file does not name: 7 reactions and 7 genes.

1. galactosylglycerol galactohydrolase, EC 3.2.1.22
   H2O, water + 3-beta-D-Galactosyl-sn-glycerol → Glycerol + D-Galactose  (chloroplast)
   Note: Evidence and GPR from Uniprot or BRENDA

2. D-galactose 1-epimerase;, EC 5.1.3.3
   D-Galactose ⇌ alpha-D-Galactose  (chloroplast)
   Genes: unknown gene
   Note: Unclear enzyme, but required to connect metabolism

3. ATP:alpha-D-galactose 1-phosphotransferase, EC 2.7.1.6
   Adenosine 5-triphosphate + H+, proton + alpha-D-Galactose ⇌ Adenosine 5-diphosphate + alpha-D-Galactose 1-phosphate  (chloroplast)
   Genes: Potri.008G102800 or Potri.010G148100
   Note: Evidence and GPR from Uniprot or BRENDA

4. UDP-glucose:alpha-D-galactose-1-phosphate uridylyltransferase, EC 2.7.7.12
   UDP-Glucose + alpha-D-Galactose 1-phosphate ⇌ UDP-alpha-D-galactose + 2 H+, proton + Glucose 1-phosphate  (chloroplast)
   Note: Evidence and GPR from Uniprot or BRENDA

5. UTP:alpha-D-galactose-1-phosphate uridylyltransferase, EC 2.7.7.10, 2.7.7.64
   Uridine triphosphate + alpha-D-Galactose 1-phosphate ⇌ Diphosphate, Pyrophosphate + UDP-alpha-D-galactose + H+, proton  (chloroplast)
   Genes: Potri.002G077400 or Potri.005G183200 or Potri.019G034400 or Potri.006G233200
   Note: Evidence and GPR from Uniprot or BRENDA

6. alpha-D-Glucose 1-phosphate 1,6-phosphomutase, EC 5.4.2.2
   2 H+, proton + Glucose 1-phosphate ⇌ alpha-D-Glucose 6-phosphate  (chloroplast)
   Genes: ATSah_0_5G50160

7. sucrose glucohydrolase, EC 3.2.1.10, 3.2.1.20, 3.2.1.26, 3.2.1.48
   H2O, water + Sucrose → Glucose + D-Fructose  (chloroplast)
   Note: Evidence and GPR from Uniprot or BRENDA

Genes: ATSah_0_5G50160, Potri.008G102800, Potri.010G148100, Potri.002G077400, Potri.005G183200, Potri.019G034400, Potri.006G233200

Subsystem: Galactose metabolism